Glycine, serine and threonine metabolism - Variovorax sp. EBFNA2
KEGG pathway vae00260
Organism: Variovorax sp. EBFNA2 (Prokaryotes > Bacteria > Betaproteobacteria > Variovorax)
Genes are placed on KEGG's reference pathway by orthology. The organism may not use every step.
Only part of this genome's gene assignments is listed here.
Class: Metabolism > Amino acid metabolism

Serine is derived from 3-phospho-D-glycerate, an intermediate of glycolysis, and glycine is derived from serine. Threonine is an essential amino acid, which animals cannot synthesize. In bacteria and plants, threonine is derived from aspartate.

## Glycine cleavage system (module M00621, complete in this genome)
1. Glycine + Lipoylprotein <=> [Protein]-S8-aminomethyldihydrolipoyllysine + CO2 (R03425, EC 1.4.4.2). Catalysed by glycine cleavage system P protein (glycine dehydrogenase): gcvP (RZE79_11975).
2. [Protein]-S8-aminomethyldihydrolipoyllysine + Tetrahydrofolate <=> Dihydrolipoylprotein + 5,10-Methylenetetrahydrofolate + Ammonia (R04125, EC 2.1.2.10). Catalysed by glycine cleavage system T protein (aminomethyltransferase): gcvT (RZE79_11985).
3. Dihydrolipoylprotein => Lipoylprotein. Dihydrolipoylprotein + NAD+ <=> Lipoylprotein + NADH + H+ (R03815, EC 1.8.1.4). Catalysed by dihydrolipoyl dehydrogenase: lpdA (RZE79_18645), lpdA (RZE79_18695).
4. From the substrate of step 2: Glycine + Tetrahydrofolate => Ammonia + 5,10-Methylenetetrahydrofolate. Glycine + Tetrahydrofolate + NAD+ <=> 5,10-Methylenetetrahydrofolate + Ammonia + CO2 + NADH + H+ (R01221, EC 1.4.1.27). Catalysed by glycine cleavage system P protein (glycine dehydrogenase): gcvP; dihydrolipoyl dehydrogenase: lpdA; glycine cleavage system T protein (aminomethyltransferase): gcvT; glycine cleavage system H protein: gcvH (RZE79_11980).

## Serine biosynthesis, glycerate-3P => serine (module M00020, partly present)
1. 3-Phospho-D-glycerate <=> 3-Phosphonooxypyruvate. Reaction R01513.
2. 3-Phosphonooxypyruvate <=> O-Phospho-L-serine. O-Phospho-L-serine + 2-Oxoglutarate <=> 3-Phosphonooxypyruvate + L-Glutamate (R04173, EC 2.6.1.52). Catalysed by phosphoserine aminotransferase: serC (RZE79_09235).
3. O-Phospho-L-serine => L-Serine. O-Phospho-L-serine + H2O <=> L-Serine + Orthophosphate (R00582, EC 3.1.3.3). Catalysed by phosphoserine phosphatase: serB (RZE79_14155).

## Further reactions
- 4-Phospho-L-aspartate => L-Aspartate 4-semialdehyde. L-Aspartate 4-semialdehyde + Orthophosphate + NADP+ <=> 4-Phospho-L-aspartate + NADPH + H+ (R02291, EC 1.2.1.11). Catalysed by aspartate-semialdehyde dehydrogenase: asd (RZE79_23700).
- L-Aspartate 4-semialdehyde <=> L-Homoserine. L-Homoserine + NAD+ <=> L-Aspartate 4-semialdehyde + NADH + H+ (R01773, EC 1.1.1.3). Catalysed by homoserine dehydrogenase: RZE79_10875.
- L-Aspartate 4-semialdehyde <=> L-Homoserine. L-Homoserine + NADP+ <=> L-Aspartate 4-semialdehyde + NADPH + H+ (R01775, EC 1.1.1.3). Catalysed by homoserine dehydrogenase: RZE79_10875.
- Sarcosine => Glycine. Sarcosine + H2O + Oxygen <=> Glycine + Formaldehyde + Hydrogen peroxide (R00610, EC 1.5.3.1). Catalysed by sarcosine oxidase: solA (RZE79_16290).
- L-Threonine <=> Glycine. L-Threonine <=> Glycine + Acetaldehyde (R00751, EC 4.1.2.48). Catalysed by threonine aldolase: ltaE (RZE79_03020).
- Aminoacetone => Methylglyoxal. Aminoacetone + H2O + Oxygen <=> Methylglyoxal + Ammonia + Hydrogen peroxide (R02529, EC 1.4.3.21). Catalysed by primary-amine oxidase: tynA (RZE79_26910).
- Glycine <=> Glyoxylate. Glycine + 2-Oxoglutarate <=> Glyoxylate + L-Glutamate (R00372, EC 2.6.1.44). Catalysed by alanine-glyoxylate transaminase / serine-glyoxylate transaminase / serine-pyruvate transaminase: RZE79_09380.
- Glycine <=> L-Allothreonine. L-Allothreonine <=> Glycine + Acetaldehyde (R06171, EC 4.1.2.48). Catalysed by threonine aldolase: ltaE.
- L-Serine <=> Hydroxypyruvate. L-Serine + Pyruvate <=> Hydroxypyruvate + L-Alanine (R00585, EC 2.6.1.51). Catalysed by alanine-glyoxylate transaminase / serine-glyoxylate transaminase / serine-pyruvate transaminase: RZE79_09380.
- L-Serine <=> Glycine. L-Serine + Glyoxylate <=> Hydroxypyruvate + Glycine (R00588, EC 2.6.1.45). Catalysed by alanine-glyoxylate transaminase / serine-glyoxylate transaminase / serine-pyruvate transaminase: RZE79_09380.
- L-Serine => L-Tryptophan. L-Serine + Indoleglycerol phosphate <=> L-Tryptophan + D-Glyceraldehyde 3-phosphate + H2O (R02722, EC 4.2.1.20). Catalysed by tryptophan synthase alpha chain: trpA (RZE79_23725).
- 2-Phospho-D-glycerate <=> 3-Phospho-D-glycerate (R01518, EC 5.4.2.11). Catalysed by 2,3-bisphosphoglycerate-dependent phosphoglycerate mutase: gpmA (RZE79_06780).

## Modules complete in this genome
- Glycine cleavage system (M00621)
